(S)-lactate fermentation to propanoate, acetate and hydrogen in an organism or community that the file does not name
Subsystem of BC (cumbof/muODE), a genome-scale metabolic model of an organism or community that the file does not name. It holds 21 reactions and 18 genes.

- ATP + Acetate <=> ADP + Acetylphosphate in the cytosol. ATP:acetate phosphotransferase (EC 2.7.2.1), encoded by CP022412_2_1054 or CP022412_2_2479.
- Phosphate + Acetyl-CoA <=> CoA + Acetylphosphate in the cytosol. acetyl-CoA:phosphate acetyltransferase (EC 2.3.1.8), encoded by CP022412_2_1053.
- NAD + L-Malate <=> H+ + NADH + Oxaloacetate in the cytosol. (S)-malate:NAD+ oxidoreductase (EC 1.1.1.37), encoded by CP022412_2_1224.
- NAD + L-Lactate <=> Pyruvate + H+ + NADH in the cytosol. (S)-Lactate:NAD+ oxidoreductase (EC 1.1.1.27), encoded by CP022412_2_1667.
- Pyruvate + CoA => Acetyl-CoA + Formate in the cytosol. Acetyl-CoA:formate C-acetyltransferase (EC 2.3.1.54), encoded by CP022412_2_1872.
- L-methylmalonyl-CoA <=> Succinyl-CoA in the cytosol. (R)-Methylmalonyl-CoA CoA-carbonylmutase (EC 5.4.99.2), encoded by CP022412_2_3601.
- Succinate + Propionyl-CoA <=> Succinyl-CoA + Propionate in the cytosol. Propanoyl-CoA: succinate CoA-transferase (EC 2.8.3.27), encoded by CP022412_2_711.
- ATP + Propionate <=> ADP + Propionyl phosphate in the cytosol. ATP:propanoate phosphotransferase (EC 2.7.2.15, 2.7.2.1), encoded by CP022412_2_1054 or CP022412_2_2479.
- L-Malate <=> H2O + Fumarate in the cytosol. (S)-malate hydro-lyase (fumarate-forming) (EC 4.2.1.2), encoded by CP022412_2_377 or CP022412_2_77.
- Fumarate + Menaquinol 8 => Succinate + Menaquinone 8 in the cytosol. fumarate reductase (EC 1.3.5.1), encoded by CP022412_2_705.
- Succinate + Ubiquinone-8 => Fumarate + Ubiquinol-8 in the cytosol. fumarate reductase complex (i.e. FRD, involved in anaerobic respiration, repressed in aerobic respiration) (EC 1.3.5.1), encoded by CP022412_2_705.
- Fumarate + 2-Demethylmenaquinol 8 => Succinate + 2-Demethylmenaquinone 8 in the cytosol. fumarate reductase (EC 1.3.5.1), encoded by CP022412_2_705.
- Succinate + Ubiquinone-6 => Fumarate + Ubiquinol-6 in the cytosol. Succinic dehydrogenase (EC 1.3.5.1), encoded by CP022412_2_705.
- Fumarate + Menaquinol6 => Succinate + Menaquinone6 in the cytosol. fumarate reductase (EC 1.3.5.1), encoded by CP022412_2_705.
- Fumarate [cytosol] + mql7 [extracellular space] <=> Succinate [cytosol] + Menaquinone 7 [extracellular space]. succinate dehydrogenase (menaquinol 7:0 proton) (EC 1.3.5.1), encoded by CP022412_2_705.
- Fumarate [cytosol] + methymenaquinol 7 [extracellular space] => Succinate [cytosol] + methylmenaquinone 7 [extracellular space]. succinate dehydrogenase (methylmenaquinol 7: 0proton) (EC 1.3.5.1), encoded by CP022412_2_705.
- L-methylmalonyl-CoA <=> D-methylmalonyl-CoA in the cytosol. Methylmalonyl-CoA epimerase (EC 5.1.99.1), no gene assigned.
- NAD + 3-Mercaptolactate <=> H+ + NADH + Mercaptopyruvate in the cytosol. 3-Mercaptolactate:NAD+ oxidoreductase (EC 1.1.1.27), encoded by CP022412_2_1667.
- NAD + 3-(3,5-Diiodo-4-hydroxyphenyl)lactate <=> H+ + NADH + 3,5-Diiodo-4-hydroxyphenylpyruvate in the cytosol. 3-(3,5-Diiodo-4-hydroxyphenyl)lactate:NAD+ oxidoreductase (EC 1.1.1.37), encoded by CP022412_2_1224.
- CoA + 2-Oxobutyrate => Formate + Propionyl-CoA in the cytosol. propanoyl-CoA:formate C-propanoyltransferase (EC 2.3.1.54), encoded by CP022412_2_1872.
- H+ + L-methylmalonyl-CoA => CO2 + Propionyl-CoA in the cytosol. methylmalonyl-CoA carboxy-lyase (EC 4.1.1.9), encoded by ((CP022412_2_3059 or CP022412_2_3277 or CP022412_2_3464) and (CP022412_2_3280 or CP022412_2_3288)) or CP022412_2_421 or CP022412_2_848.